# Ubiquinone and other terpenoid-quinone biosynthesis - Escherichia coli O139:H28 E24377A (ETEC)
KEGG pathway ecw00130
Organism: Escherichia coli O139:H28 E24377A (ETEC) (Prokaryotes > Bacteria > Enterobacteria > Escherichia)
Projected from a reference pathway through KEGG orthologs, so not all of it need apply to this organism.
Class: Metabolism > Metabolism of cofactors and vitamins

Ubiquinone (UQ), also called coenzyme Q, and plastoquinone (PQ) are electron carriers in oxidative phosphorylation and photosynthesis, respectively. The quinoid nucleus of ubiquinone is derived from the shikimate pathway; 4-hydroxybenzoate is directly formed from chorismate in bacteria, while it can be formed from either chorismate or tyrosine in yeast. The following biosynthesis of terpenoid moiety involves reactions of prenylation, decarboxylation, and three hydroxylations alternating with three methylations. The order of these reactions are somewhat different between bacteria and yeast. Phylloquinone (vitamin K1), menaquinone (vitamin K2), and tocopherol (vitamin E) are fat-soluble vitamins. Phylloquinone is a compound present in all photosynthetic plants serving as a cofactor for photosystem I-mediated electron transport. Menaquinone is an obligatory component of the electron-transfer pathway in bacteria.

Menaquinone biosynthesis, chorismate (+ polyprenyl-PP) => menaquinol (module M00116, complete in this genome)
1) Chorismate <=> Isochorismate (R01717, EC 5.4.4.2). Catalysed by isochorismate synthase: entC (EcE24377A_0613); menaquinone-specific isochorismate synthase: menF (EcE24377A_2562).
2) Isochorismate => 2-Succinyl-5-enolpyruvyl-6-hydroxy-3-cyclohexene-1-carboxylate. Isochorismate + 2-Oxoglutarate <=> 2-Succinyl-5-enolpyruvyl-6-hydroxy-3-cyclohexene-1-carboxylate + CO2 (R08165, EC 2.2.1.9). Catalysed by 2-succinyl-5-enolpyruvyl-6-hydroxy-3-cyclohexene-1-carboxylate synthase: menD (EcE24377A_2560).
3) 2-Succinyl-5-enolpyruvyl-6-hydroxy-3-cyclohexene-1-carboxylate => (1R,6R)-6-Hydroxy-2-succinylcyclohexa-2,4-diene-1-carboxylate. 2-Succinyl-5-enolpyruvyl-6-hydroxy-3-cyclohexene-1-carboxylate <=> (1R,6R)-6-Hydroxy-2-succinylcyclohexa-2,4-diene-1-carboxylate + Pyruvate (R08166, EC 4.2.99.20). Catalysed by 2-succinyl-6-hydroxy-2,4-cyclohexadiene-1-carboxylate synthase: EcE24377A_2559.
4) (1R,6R)-6-Hydroxy-2-succinylcyclohexa-2,4-diene-1-carboxylate => 2-Succinylbenzoate. 2-Succinylbenzoate + H2O <=> (1R,6R)-6-Hydroxy-2-succinylcyclohexa-2,4-diene-1-carboxylate (R04031, EC 4.2.1.113). Catalysed by o-succinylbenzoate synthase: menC (EcE24377A_2557).
5) 2-Succinylbenzoate => 2-Succinylbenzoyl-CoA. ATP + 2-Succinylbenzoate + CoA <=> AMP + Diphosphate + 2-Succinylbenzoyl-CoA (R04030, EC 6.2.1.26). Catalysed by o-succinylbenzoate---CoA ligase: menE (EcE24377A_2556).
6) 2-Succinylbenzoyl-CoA <=> 1,4-Dihydroxy-2-naphthoyl-CoA. 2-Succinylbenzoyl-CoA <=> 1,4-Dihydroxy-2-naphthoyl-CoA + H2O (R07263, EC 4.1.3.36). Catalysed by naphthoate synthase: menB (EcE24377A_2558).
7) 1,4-Dihydroxy-2-naphthoyl-CoA => 1,4-Dihydroxy-2-naphthoate. 1,4-Dihydroxy-2-naphthoyl-CoA + H2O <=> 1,4-Dihydroxy-2-naphthoate + CoA (R07262, EC 3.1.2.28). Catalysed by 1,4-dihydroxy-2-naphthoyl-CoA hydrolase: ydiL (EcE24377A_1902).
8) 1,4-Dihydroxy-2-naphthoate + all-trans-Polyprenyl diphosphate => Demethylmenaquinol. all-trans-Polyprenyl diphosphate + 1,4-Dihydroxy-2-naphthoate <=> Demethylmenaquinol + Diphosphate + CO2 (R10757, EC 2.5.1.74). Catalysed by 1,4-dihydroxy-2-naphthoate polyprenyltransferase: menA (EcE24377A_4466).
9) Demethylmenaquinol => Menaquinol. Demethylmenaquinol + S-Adenosyl-L-methionine <=> Menaquinol + S-Adenosyl-L-homocysteine (R09736, EC 2.1.1.163). Catalysed by demethylmenaquinone methyltransferase / 2-methoxy-6-polyprenyl-1,4-benzoquinol methylase: ubiE (EcE24377A_4354).

Ubiquinone biosynthesis, prokaryotes, chorismate (+ polyprenyl-PP) => ubiquinol (module M00117, complete in this genome)
1) Chorismate <=> 4-Hydroxybenzoate. 4-Hydroxybenzoate + Pyruvate <=> Chorismate (R01302, EC 4.1.3.40). Catalysed by chorismate lyase: ubiC (EcE24377A_4592).
2) 4-Hydroxybenzoate + all-trans-Polyprenyl diphosphate => 4-Hydroxy-3-polyprenylbenzoate. all-trans-Polyprenyl diphosphate + 4-Hydroxybenzoate <=> 4-Hydroxy-3-polyprenylbenzoate + Diphosphate (R05000, EC 2.5.1.39). Catalysed by 4-hydroxybenzoate polyprenyltransferase: ubiA (EcE24377A_4593).
3) 4-Hydroxy-3-polyprenylbenzoate => 2-Polyprenylphenol. 2-Polyprenylphenol + CO2 <=> 4-Hydroxy-3-polyprenylbenzoate (R04985, EC 4.1.1.98). Catalysed by 4-hydroxy-3-polyprenylbenzoate decarboxylase: ubiD (EcE24377A_4362); flavin prenyltransferase: ubiX (EcE24377A_2605), kpdB (EcE24377A_3040).
4) 2-Polyprenylphenol => 2-Polyprenyl-6-hydroxyphenol. 2-Polyprenylphenol + NADPH + H+ + Oxygen <=> 2-Polyprenyl-6-hydroxyphenol + NADP+ + H2O (R08768, EC 1.14.13.240). Catalysed by 2-polyprenylphenol 6-hydroxylase: EcE24377A_3234.
5) 2-Polyprenyl-6-hydroxyphenol => 2-Polyprenyl-6-methoxyphenol. 2-Polyprenyl-6-hydroxyphenol + S-Adenosyl-L-methionine <=> 2-Polyprenyl-6-methoxyphenol + S-Adenosyl-L-homocysteine (R08769, EC 2.1.1.222). Catalysed by 2-polyprenyl-6-hydroxyphenyl methylase / 3-demethylubiquinone-9 3-methyltransferase: ubiG (EcE24377A_2527).
6) 2-Polyprenyl-6-methoxyphenol => 2-Methoxy-6-all-trans-polyprenyl-1,4-benzoquinol. 2-Polyprenyl-6-methoxyphenol + Oxygen <=> 2-Methoxy-6-all-trans-polyprenyl-1,4-benzoquinol + H2O (R12658, EC 1.14.13.-). Catalysed by 2-octaprenyl-6-methoxyphenol hydroxylase: ubiH (EcE24377A_3235).
7) 2-Methoxy-6-all-trans-polyprenyl-1,4-benzoquinol => 5-Methoxy-2-methyl-3-(all-trans-polyprenyl)benzene-1,4-diol. S-Adenosyl-L-methionine + 2-Methoxy-6-all-trans-polyprenyl-1,4-benzoquinol <=> S-Adenosyl-L-homocysteine + 5-Methoxy-2-methyl-3-(all-trans-polyprenyl)benzene-1,4-diol (R09737, EC 2.1.1.201). Catalysed by demethylmenaquinone methyltransferase / 2-methoxy-6-polyprenyl-1,4-benzoquinol methylase: ubiE.
8) 5-Methoxy-2-methyl-3-(all-trans-polyprenyl)benzene-1,4-diol => 3-Demethylubiquinol. 5-Methoxy-2-methyl-3-(all-trans-polyprenyl)benzene-1,4-diol + Reduced acceptor + Oxygen <=> 3-Demethylubiquinol + Acceptor + H2O (R12067, EC 1.14.99.60). Catalysed by 3-demethoxyubiquinol 3-hydroxylase: ubiF (EcE24377A_0692).
9) 3-Demethylubiquinol => Ubiquinol. S-Adenosyl-L-methionine + 3-Demethylubiquinol <=> S-Adenosyl-L-homocysteine + Ubiquinol (R12657, EC 2.1.1.64). Catalysed by 2-polyprenyl-6-hydroxyphenyl methylase / 3-demethylubiquinone-9 3-methyltransferase: ubiG.

Ubiquinone biosynthesis, O2-independent, prokaryotes, chorismate (+ polyprenyl-PP) => ubiquinol (module M00989, complete in this genome)
1) Chorismate <=> 4-Hydroxybenzoate. Reaction R01302 (ubiC), as in step 1 of module M00117.
2) 4-Hydroxybenzoate + all-trans-Polyprenyl diphosphate => 4-Hydroxy-3-polyprenylbenzoate. Reaction R05000 (ubiA), as in step 2 of module M00117.
3) 4-Hydroxy-3-polyprenylbenzoate => 2-Polyprenylphenol. Reaction R04985 (ubiD, ubiX, kpdB), as in step 3 of module M00117.
4) 2-Polyprenylphenol => 2-Polyprenyl-6-hydroxyphenol. 2-Polyprenylphenol + Prephenate + Acceptor <=> 2-Polyprenyl-6-hydroxyphenol + Phenylpyruvate + CO2 + Reduced acceptor (R13439, EC 1.97.1.15). Catalysed by 2-(all-trans-polyprenyl)phenol 6-hydroxylase (prephenate) UbiU: EcE24377A_3640; 2-(all-trans-polyprenyl)phenol 6-hydroxylase (prephenate) UbiV: EcE24377A_3641.
5) 2-Polyprenyl-6-hydroxyphenol => 2-Polyprenyl-6-methoxyphenol. Reaction R08769 (ubiG), as in step 5 of module M00117.
6) 2-Polyprenyl-6-methoxyphenol => 2-Methoxy-6-all-trans-polyprenyl-1,4-benzoquinol. 2-Polyprenyl-6-methoxyphenol + Prephenate + Acceptor <=> 2-Methoxy-6-all-trans-polyprenyl-1,4-benzoquinol + Phenylpyruvate + CO2 + Reduced acceptor (R13440, EC 1.97.1.15). Catalysed by 2-(all-trans-polyprenyl)phenol 6-hydroxylase (prephenate) UbiU: EcE24377A_3640; 2-(all-trans-polyprenyl)phenol 6-hydroxylase (prephenate) UbiV: EcE24377A_3641.
7) 2-Methoxy-6-all-trans-polyprenyl-1,4-benzoquinol => 5-Methoxy-2-methyl-3-(all-trans-polyprenyl)benzene-1,4-diol. Reaction R09737 (ubiE), as in step 7 of module M00117.
8) 5-Methoxy-2-methyl-3-(all-trans-polyprenyl)benzene-1,4-diol => 3-Demethylubiquinol. 5-Methoxy-2-methyl-3-(all-trans-polyprenyl)benzene-1,4-diol + Prephenate + Acceptor <=> 3-Demethylubiquinol + Phenylpyruvate + CO2 + Reduced acceptor (R13441, EC 1.97.1.15). Catalysed by 2-(all-trans-polyprenyl)phenol 6-hydroxylase (prephenate) UbiU: EcE24377A_3640; 2-(all-trans-polyprenyl)phenol 6-hydroxylase (prephenate) UbiV: EcE24377A_3641.
9) 3-Demethylubiquinol => Ubiquinol. Reaction R12657 (ubiG), as in step 9 of module M00117.

Further reactions
- Phylloquinone => Phylloquinol. Phylloquinone + NADH + H+ <=> Phylloquinol + NAD+ (R03816, EC 1.6.5.2). Catalysed by NAD(P)H dehydrogenase (quinone): wrbA (EcE24377A_1122); NAD(P)H dehydrogenase (quinone): EcE24377A_4780.
- Links 2-Polyprenyl-3-methyl-6-methoxy-1,4-benzoquinone and 2-Polyprenyl-3-methyl-5-hydroxy-6-methoxy-1,4-benzoquinone. 2-Polyprenyl-3-methyl-6-methoxy-1,4-benzoquinone + Reduced acceptor + Oxygen <=> 2-Polyprenyl-3-methyl-5-hydroxy-6-methoxy-1,4-benzoquinone + Acceptor + H2O (R08775, EC 1.14.13.-). Catalysed by 3-demethoxyubiquinol 3-hydroxylase: ubiF.
- Menaquinone => Menaquinol. Menaquinone + H+ + NADH <=> Menaquinol + NAD+ (R02964, EC 1.6.5.2). Catalysed by NAD(P)H dehydrogenase (quinone): wrbA; NAD(P)H dehydrogenase (quinone): EcE24377A_4780.
- 2-Polyprenyl-6-methoxyphenol + Oxygen <=> 2-Polyprenyl-6-methoxy-1,4-benzoquinone + H2O (R08773, EC 1.14.13.-). Catalysed by 2-octaprenyl-6-methoxyphenol hydroxylase: ubiH.
- 2-Polyprenyl-6-methoxy-1,4-benzoquinone + S-Adenosyl-L-methionine <=> 2-Polyprenyl-3-methyl-6-methoxy-1,4-benzoquinone + S-Adenosyl-L-homocysteine (R08774). Catalysed by demethylmenaquinone methyltransferase / 2-methoxy-6-polyprenyl-1,4-benzoquinol methylase: ubiE.

Other genes on the map
- EcE24377A_3639: sterol-binding protein [K24843]

Compounds on the reference map, across all species
L-Tyrosine; 4-Hydroxybenzoate; p-Coumaroyl-CoA; Chorismate; Geranyl diphosphate; Geranylgeranyl diphosphate; Ubiquinol; trans-Cinnamate; Homogentisate; 4-Coumarate; Menaquinone; Isochorismate; 3-(4-Hydroxyphenyl)pyruvate; Phylloquinone; alpha-Tocopherol; gamma-Tocopherol; 2-Succinylbenzoate; 4-Hydroxybenzoyl-CoA; 2-Succinylbenzoyl-CoA; Phylloquinol; 1,4-Dihydroxy-2-naphthoate; (R)-3-(4-Hydroxyphenyl)lactate; 4-(beta-D-Glucosyloxy)benzoate; all-trans-Nonaprenyl diphosphate; Phytyl diphosphate; 2-Polyprenylphenol; (1R,6R)-6-Hydroxy-2-succinylcyclohexa-2,4-diene-1-carboxylate; Menaquinol; all-trans-Polyprenyl diphosphate; 4-Hydroxy-3-polyprenylbenzoate; Vitamin K1 epoxide; Spirodilactone; Geranylhydroquinone; 2-Phytyl-1,4-naphthoquinone; delta-Tocopherol; beta-Tocopherol; alpha-Tocotrienol; beta-Tocotrienol; gamma-Tocotrienol; delta-Tocotrienol; 1,4-Dihydroxy-2-naphthoyl-CoA; 2-Methyl-6-phytylquinol; 2,3-Dimethyl-5-phytylquinol; 2-Succinyl-5-enolpyruvyl-6-hydroxy-3-cyclohexene-1-carboxylate; Plastoquinol-9; Futalosine; Dehypoxanthine futalosine; Cyclic dehypoxanthine futalosine; 1,4-Dihydroxy-6-naphthoate; Shikonin; 2-Polyprenyl-6-hydroxyphenol; 2-Polyprenyl-6-methoxyphenol; 3,4-Dihydroxy-5-polyprenylbenzoate; 3-Methoxy-4-hydroxy-5-polyprenylbenzoate; 2-Methyl-6-solanyl-1,4-benzoquinol; Geranyl-hydroxybenzoate; 3''-Hydroxy-geranylhydroquinone; Deoxyshikonin; Dihydroechinofuran; Dihydroshikonofuran; Demethylmenaquinol; 2-Methoxy-6-all-trans-polyprenyl-1,4-benzoquinol; 5-Methoxy-2-methyl-3-(all-trans-polyprenyl)benzene-1,4-diol; 2,3-Epoxymenaquinone; 6-Geranylgeranyl-2-methylbenzene-1,4-diol; 6-Geranylgeranyl-2,3-dimethylbenzene-1,4-diol; 3-[(1-Carboxyvinyl)oxy]benzoate; 6-Amino-6-deoxyfutalosine; Demethylphylloquinol; 3-Demethylubiquinol; 2-Carboxy-1,4-naphthoquinone

Modules complete in this genome
- Menaquinone biosynthesis, chorismate (+ polyprenyl-PP) => menaquinol (M00116)
- Ubiquinone biosynthesis, prokaryotes, chorismate (+ polyprenyl-PP) => ubiquinol (M00117)
- Ubiquinone biosynthesis, O2-independent, prokaryotes, chorismate (+ polyprenyl-PP) => ubiquinol (M00989)

Related pathways
- Oxidative phosphorylation; Phenylalanine, tyrosine and tryptophan biosynthesis; Terpenoid backbone biosynthesis
